Organism: Bos taurus
Category: Metabolite Pathway / Metabolic
Propagated by homology from SMP0018390

## Reactions among these elements
1. Dihydroxyacetone phosphate + NADH => Glycerol 3-phosphate + NAD; catalysed by Glycerol-3-phosphate dehydrogenase [NAD(+)], cytoplasmic (GPD1)
2. Stearoyl-CoA + Glycerol 3-phosphate => Coenzyme A + LysoPA(18:0/0:0); catalysed by Glycerol-3-phosphate acyltransferase (GNPAT), glycerol-3-phosphate acyltransferase
3. LysoPA(18:0/0:0) + Tetracosanoyl-CoA   => Coenzyme A + PA(18:0/24:0); catalysed by 1-Acyl-sn-glycerol-3-phosphate acyltransferase (AGPAT1)
4. PA(18:0/24:0) + Water => DG(18:0/24:0/0:0) + Phosphate; catalysed by Phosphatidate phosphatase
5. DG(18:0/24:0/0:0) + Stearidonoyl-CoA => TG(18:0/24:0/18:4(6Z,9Z,12Z,15Z)) + Coenzyme A; catalysed by Diacylglycerol O-acyltransferase

## Proteins
Glycerol-3-phosphate dehydrogenase [NAD(+)], cytoplasmic (GPD1, Q5EA88)

## Metabolites
Coenzyme A; DG(18:0/24:0/0:0); Dihydroxyacetone phosphate; Glycerol 3-phosphate; Hydrogen Ion; LysoPA(18:0/0:0); NAD; NADH; PA(18:0/24:0); Phosphate; Stearidonoyl-CoA; Stearoyl-CoA; Tetracosanoyl-CoA  ; TG(18:0/24:0/18:4(6Z,9Z,12Z,15Z)); Water

## Description
A triglyceride (TG, triacylglycerol, TAG, or triacylglyceride) is an ester derived from glycerol and three fatty acids. Triglycerides are the main constituents of body fat in humans and other animals, as well as vegetable fat. They are also present in the blood to enable the bidirectional transference of adipose fat and blood glucose from the liver, and are a major component of human skin oils. (Wikipedia) De novo biosynthesis of triglycerides is also known as the phosphatidic acid pathway, and it is mainly associated with the liver and adipose tissue. All membrane-localized enzymes are coloured dark green in the image. First, dihydroxyacetone phosphate (or glycerone phosphate) from glycolysis is used by the cytosolic enzyme glycerol-3-phosphate dehydrogenase [NAD(+)] to synthesize sn-glycerol 3-phosphate. Second, the mitochondrial outer membrane enzyme glycerol-3-phosphate acyltransferase esterifies an acyl-group to the sn-1 position of sn-glycerol 3-phosphate to form 1-acyl-sn-glycerol 3-phosphate (lysophosphatidic acid or LPA). The next three steps are localized to the endoplasmic reticulum membrane. The enzyme 1-acyl-sn-glycerol-3-phosphate acyltransferase converts LPA into phosphatidic acid (1,2-diacyl-sn-glycerol 3-phosphate) by esterifying an acyl-group to the sn-2 position of the glycerol backbone. Next, magnesium-dependent phosphatidate phosphatase catalyzes the conversion of phosphatidic acid into diacylglycerol. Last, the enzyme diacylglycerol O-acyltransferase synthesizes triacylglycerol from diacylglycerol and a fatty acyl-CoA.

## References
PMID 16305752, PMID 16276094, PMID 11860120, PMID 19393038, PMID 11827942, PMID 12077321

Pathway: De Novo Triacylglycerol Biosynthesis TG(18:0/24:0/18:4(6Z,9Z,12Z,15Z)) (SMP0152268)